D-Alanine metabolism in Burkholderia sp. KJ006
Subsystem of Path2Models BMID000000142084, a genome-scale metabolic model of Burkholderia sp. KJ006. It holds 3 reactions and 4 genes.
The model assigns no subsystems; reactions are grouped by the KEGG pathway of their KEGG reaction, so a group may be only a fragment of its pathway. Arrows are two-way because the pipeline did not curate directions.

reaction | equation | compartment | EC | gene rule | PMID
D-alanine:D-alanine ligase (ADP-forming) | H(+) + D-alanyl-D-alanine + ADP + phosphate ⇌ 2 D-alanine zwitterion + ATP | intracellular | 6.3.2.4 | MYA_0473 | -
D-Alanine:2-oxoglutarate aminotransferase | pyruvate + D-glutamate ⇌ D-alanine zwitterion + 2-oxoglutarate | intracellular | 2.6.1.21 | MYA_2650 | -
alanine racemase | D-alanine zwitterion ⇌ L-alanine zwitterion | intracellular | 5.1.1.1 | MYA_1824 or MYA_4590 | -